Transport, Inner Membrane in Bacillus mycoides ATCC 6462
Subsystem of EMBL GEMs Bacillus mycoides ATCC 6462, a genome-scale metabolic model of Bacillus mycoides ATCC 6462. It holds 127 reactions and 59 genes.
The model file names no subsystems; reactions are grouped by the subsystem or pathway that their identifiers have in BiGG, VMH, KEGG or MetaCyc, so a group may be only a fragment of its pathway.

1. 1,2 diacylglycerol transport via flipping (periplasm to cytoplasm, n-C14:1)
   1,2-Diacyl-sn-glycerol (ditetradec-7-enoyl, n-C14:1) [periplasm] → 1,2-Diacyl-sn-glycerol (ditetradec-7-enoyl, n-C14:1) [cytosol]

2. 1,2 diacylglycerol transport via flipping (periplasm to cytoplasm, n-C18:0)
   1,2-Diacyl-sn-glycerol (dioctadecanoyl, n-C18:0) [periplasm] → 1,2-Diacyl-sn-glycerol (dioctadecanoyl, n-C18:0) [cytosol]

3. 2-Acyl-sn-glycero-3-phosphatidate (n-C12:0) transporter via facilitated diffusion (periplasm)
   2-dodecanoyl-sn-glycerol 3-phosphate [periplasm] → 2-dodecanoyl-sn-glycerol 3-phosphate [cytosol]
   Genes: WP_003192140.1

4. 2-Acyl-sn-glycero-3-phosphatidate (n-C14:0) transporter via facilitated diffusion (periplasm)
   2-tetradecanoyl-sn-glycerol 3-phosphate [periplasm] → 2-tetradecanoyl-sn-glycerol 3-phosphate [cytosol]
   Genes: WP_003192140.1

5. 2-Acyl-sn-glycero-3-phosphatidate (n-C16:1) transporter via facilitated diffusion (periplasm)
   2-hexadec-9-enoyl-sn-glycerol 3-phosphate [periplasm] → 2-hexadec-9-enoyl-sn-glycerol 3-phosphate [cytosol]
   Genes: WP_003192140.1

6. 2-Acyl-sn-glycero-3-phosphatidate (n-C18:1) transporter via facilitated diffusion (periplasm)
   2-octadec-11-enoyl-sn-glycerol 3-phosphate [periplasm] → 2-octadec-11-enoyl-sn-glycerol 3-phosphate [cytosol]
   Genes: WP_003192140.1

7. 2-Acyl-sn-glycero-3-phosphoethanolamine (n-C12:0) transporter via facilitated diffusion (periplasm)
   2-Acyl-sn-glycero-3-phosphoethanolamine (n-C12:0) [periplasm] → 2-Acyl-sn-glycero-3-phosphoethanolamine (n-C12:0) [cytosol]
   Genes: WP_003192140.1

8. 2-Acyl-sn-glycero-3-phosphoethanolamine (n-C14:0) transporter via facilitated diffusion (periplasm)
   2-Acyl-sn-glycero-3-phosphoethanolamine (n-C14:0) [periplasm] → 2-Acyl-sn-glycero-3-phosphoethanolamine (n-C14:0) [cytosol]
   Genes: WP_003192140.1

9. 2-Acyl-sn-glycero-3-phosphoethanolamine (n-C14:1) transporter via facilitated diffusion (periplasm)
   2-Acyl-sn-glycero-3-phosphoethanolamine (n-C14:1) [periplasm] → 2-Acyl-sn-glycero-3-phosphoethanolamine (n-C14:1) [cytosol]
   Genes: WP_003192140.1

10. 2-Acyl-sn-glycero-3-phosphoethanolamine (n-C16:0) transporter via facilitated diffusion (periplasm)
   2-Acyl-sn-glycero-3-phosphoethanolamine (n-C16:0) [periplasm] → 2-Acyl-sn-glycero-3-phosphoethanolamine (n-C16:0) [cytosol]
   Genes: WP_003192140.1

11. 2-Acyl-sn-glycero-3-phosphoethanolamine (n-C16:1) transporter via facilitated diffusion (periplasm)
   2-Acyl-sn-glycero-3-phosphoethanolamine (n-C16:1) [periplasm] → 2-Acyl-sn-glycero-3-phosphoethanolamine (n-C16:1) [cytosol]
   Genes: WP_003192140.1

12. 2-Acyl-sn-glycero-3-phosphoethanolamine (n-C18:0) transporter via facilitated diffusion (periplasm)
   2-Acyl-sn-glycero-3-phosphoethanolamine (n-C18:0) [periplasm] → 2-Acyl-sn-glycero-3-phosphoethanolamine (n-C18:0) [cytosol]
   Genes: WP_003192140.1

13. 2-Acyl-sn-glycero-3-phosphoethanolamine (n-C18:1) transporter via facilitated diffusion (periplasm)
   2-Acyl-sn-glycero-3-phosphoethanolamine (n-C18:1) [periplasm] → 2-Acyl-sn-glycero-3-phosphoethanolamine (n-C18:1) [cytosol]
   Genes: WP_003192140.1

14. 2-Acyl-sn-glycero-3-phosphoglycerol (n-C12:0) transporter via facilitated diffusion (periplasm)
   2-Acyl-sn-glycero-3-phosphoglycerol (n-C12:0) [periplasm] → 2-Acyl-sn-glycero-3-phosphoglycerol (n-C12:0) [cytosol]
   Genes: WP_003192140.1

15. 2-Acyl-sn-glycero-3-phosphoglycerol (n-C14:0) transporter via facilitated diffusion (periplasm)
   2-Acyl-sn-glycero-3-phosphoglycerol (n-C14:0) [periplasm] → 2-Acyl-sn-glycero-3-phosphoglycerol (n-C14:0) [cytosol]
   Genes: WP_003192140.1

16. 2-Acyl-sn-glycero-3-phosphoglycerol (n-C14:1) transporter via facilitated diffusion (periplasm)
   2-Acyl-sn-glycero-3-phosphoglycerol (n-C14:1) [periplasm] → 2-Acyl-sn-glycero-3-phosphoglycerol (n-C14:1) [cytosol]
   Genes: WP_003192140.1

17. 2-Acyl-sn-glycero-3-phosphoglycerol (n-C16:0) transporter via facilitated diffusion (periplasm)
   2-Acyl-sn-glycero-3-phosphoglycerol (n-C16:0) [periplasm] → 2-Acyl-sn-glycero-3-phosphoglycerol (n-C16:0) [cytosol]
   Genes: WP_003192140.1

18. 2-Acyl-sn-glycero-3-phosphoglycerol (n-C16:1) transporter via facilitated diffusion (periplasm)
   2-Acyl-sn-glycero-3-phosphoglycerol (n-C16:1) [periplasm] → 2-Acyl-sn-glycero-3-phosphoglycerol (n-C16:1) [cytosol]
   Genes: WP_003192140.1

19. 2-Acyl-sn-glycero-3-phosphoglycerol (n-C18:0) transporter via facilitated diffusion (periplasm)
   2-Acyl-sn-glycero-3-phosphoglycerol (n-C18:0) [periplasm] → 2-Acyl-sn-glycero-3-phosphoglycerol (n-C18:0) [cytosol]
   Genes: WP_003192140.1

20. 2-Acyl-sn-glycero-3-phosphoglycerol (n-C18:1) transporter via facilitated diffusion (periplasm)
   2-Acyl-sn-glycero-3-phosphoglycerol (n-C18:1) [periplasm] → 2-Acyl-sn-glycero-3-phosphoglycerol (n-C18:1) [cytosol]
   Genes: WP_003192140.1

21. 2DHGLCNkt tpp
   H+ [periplasm] + 2-Dehydro-D-gluconate [periplasm] → H+ [cytosol] + 2-Dehydro-D-gluconate [cytosol]

22. D Glycerate 2 phosphate phosphate antiporter periplasm
   Phosphate [cytosol] + D-Glycerate 2-phosphate [periplasm] → D-Glycerate 2-phosphate [cytosol] + Phosphate [periplasm]
   Genes: WP_002184617.1

23. 3OXOADPt LPAREN pp RPAREN
   H+ [periplasm] + 3-Oxoadipate [periplasm] ⇌ H+ [cytosol] + 3-Oxoadipate [cytosol]

24. 3 Phospho D glycerate phosphate antiporter periplasm
   Phosphate [cytosol] + 3-Phospho-D-glycerate [periplasm] → 3-Phospho-D-glycerate [cytosol] + Phosphate [periplasm]
   Genes: WP_002184617.1

25. 4-hydroxybenzoaldehyde transport in via proton symport  (periplasm)
   H+ [periplasm] + 4-Hydroxybenzaldehyde [periplasm] → H+ [cytosol] + 4-Hydroxybenzaldehyde [cytosol]

26. 4 hydroxyphenylacetate transport in via proton symport periplasm
   H+ [periplasm] + 4-Hydroxyphenylacetate [periplasm] → H+ [cytosol] + 4-Hydroxyphenylacetate [cytosol]
   Genes: EXW63_RS04995 or WP_078172874.1

27. Acetoacetate transport via proton symport  (periplasm)
   Acetoacetate [periplasm] + H+ [periplasm] ⇌ Acetoacetate [cytosol] + H+ [cytosol]
   Genes: WP_003190436.1

28. Adenosine transport in via proton symport (periplasm)
   Adenosine [periplasm] + H+ [periplasm] ⇌ Adenosine [cytosol] + H+ [cytosol]
   Genes: WP_002129840.1 or WP_002184694.1

29. 2-oxoglutarate reversible transport via symport (periplasm)
   2-Oxoglutarate [periplasm] + H+ [periplasm] ⇌ 2-Oxoglutarate [cytosol] + H+ [cytosol]
   Genes: WP_003187684.1

30. L-alanine transport in via proton symport (periplasm)
   L-Alanine [periplasm] + H+ [periplasm] → L-Alanine [cytosol] + H+ [cytosol]
   Genes: WP_002167898.1

31. Arginine/ornithine antiporter (periplasm)
   Ornithine [cytosol] + L-Arginine [periplasm] ⇌ L-Arginine [cytosol] + Ornithine [periplasm]
   Genes: WP_002085826.1

32. L-asparate transport via proton symport (3 H) (periplasm)
   L-Aspartate [periplasm] + 3 H+ [periplasm] → L-Aspartate [cytosol] + 3 H+ [cytosol]
   Genes: WP_002029556.1

33. L-aspartate transport in via proton symport (periplasm)
   L-Aspartate [periplasm] + H+ [periplasm] → L-Aspartate [cytosol] + H+ [cytosol]
   Genes: WP_002186318.1

34. Beta-alanine transport in via proton symport (periplasm)
   Beta-Alanine [periplasm] + H+ [periplasm] → Beta-Alanine [cytosol] + H+ [cytosol]
   Genes: WP_002167898.1

35. Butyrate transport via proton symport, reversible (periplasm)
   Butyrate (n-C4:0) [periplasm] + H+ [periplasm] ⇌ Butyrate (n-C4:0) [cytosol] + H+ [cytosol]
   Genes: WP_003190436.1

36. Benzoate transport in via proton symport (periplasm)
   H+ [periplasm] + Benzoate [periplasm] → H+ [cytosol] + Benzoate [cytosol]
   Genes: WP_002016702.1

37. CO2 transporter via diffusion (periplasm)
   CO2 [periplasm] ⇌ CO2 [cytosol]
   Genes: none (spontaneous)

38. L-carnitine outward transport (H+ antiport)
   L-Carnitine [periplasm] + H+ [periplasm] ⇌ L-Carnitine [cytosol] + H+ [cytosol]

39. Chromate transport via ABC system (periplasm)
   ATP [cytosol] + H2O [cytosol] + Chromate [periplasm] → ADP [cytosol] + H+ [cytosol] + Phosphate [cytosol] + Chromate [cytosol]
   Genes: EXW63_RS07440 and WP_002168928.1 and WP_003187851.1 and WP_033733840.1

40. Cytidine transport in via proton symport (periplasm)
   Cytidine [periplasm] + H+ [periplasm] ⇌ Cytidine [cytosol] + H+ [cytosol]
   Genes: WP_002129840.1 or WP_002184694.1

41. Deoxyadenosine transport in via proton symport (periplasm)
   Deoxyadenosine [periplasm] + H+ [periplasm] → Deoxyadenosine [cytosol] + H+ [cytosol]
   Genes: WP_002129840.1 or WP_002184694.1

42. D-alanine transport in via proton symport (periplasm)
   D-Alanine [periplasm] + H+ [periplasm] → D-Alanine [cytosol] + H+ [cytosol]
   Genes: WP_002167898.1

43. D-arabinose transport via proton antiport (periplasm)
   H+ [periplasm] + D Arabinose [cytosol] → H+ [cytosol] + D Arabinose [periplasm]
   Genes: EXW63_RS08615 or WP_002184691.1 or WP_003191610.1

44. Deoxycytidine transport in via proton symport (periplasm)
   Deoxycytidine [periplasm] + H+ [periplasm] → Deoxycytidine [cytosol] + H+ [cytosol]
   Genes: WP_002129840.1 or WP_002184694.1

45. D-lactate transport via proton symport (periplasm)
   H+ [periplasm] + D-Lactate [periplasm] ⇌ H+ [cytosol] + D-Lactate [cytosol]
   Genes: WP_003192428.1

46. D-serine transport in via proton symport (periplasm)
   H+ [periplasm] + D-Serine [periplasm] → H+ [cytosol] + D-Serine [cytosol]
   Genes: WP_002167898.1

47. Deoxyuridine transport in via proton symport (periplasm)
   Deoxyuridine [periplasm] + H+ [periplasm] → Deoxyuridine [cytosol] + H+ [cytosol]
   Genes: WP_002129840.1 or WP_002184694.1

48. Ethanol reversible transport via diffusion (periplasm)
   Ethanol [periplasm] ⇌ Ethanol [cytosol]
   Genes: none (spontaneous)

49. Fatty-acid--CoA ligase (isovalerate transport via vectoral Co-A coupling)
   ATP [cytosol] + CoA [cytosol] + H+ [periplasm] + 3-Methylbutanoic acid [periplasm] → AMP [cytosol] + H+ [cytosol] + Diphosphate [cytosol] + Isovaleryl-CoA [cytosol]

50. Enterochelin transport (secretion)
   Enterochelin [cytosol] + H+ [periplasm] → H+ [cytosol] + Enterochelin [periplasm]
   Genes: WP_033734123.1

51. Fumarate transport via proton symport (3 H) (periplasm)
   Fumarate [periplasm] + 3 H+ [periplasm] → Fumarate [cytosol] + 3 H+ [cytosol]
   Genes: WP_002029556.1

52. Succinate:fumarate antiporter (periplasm)
   Succinate [cytosol] + Fumarate [periplasm] ⇌ Fumarate [cytosol] + Succinate [periplasm]
   Genes: WP_002029556.1

53. Succintate transport via proton symport (3 H) (periplasm)
   3 H+ [periplasm] + Succinate [periplasm] → 3 H+ [cytosol] + Succinate [cytosol]
   Genes: WP_002029556.1

54. D-galacturonate transport via proton symport, reversible (periplasm)
   D-Galacturonate [periplasm] + H+ [periplasm] ⇌ D-Galacturonate [cytosol] + H+ [cytosol]
   Genes: WP_078178503.1

55. D-gluconate transport via proton symport, reversible (periplasm)
   D-Gluconate [periplasm] + H+ [periplasm] ⇌ D-Gluconate [cytosol] + H+ [cytosol]
   Genes: WP_000260210.1

56. D-glucuronate transport via proton symport, reversible (periplasm)
   D-Glucuronate [periplasm] + H+ [periplasm] ⇌ D-Glucuronate [cytosol] + H+ [cytosol]
   Genes: WP_078178503.1

57. L-glutamate transport via proton symport, reversible (periplasm)
   L-Glutamate [periplasm] + H+ [periplasm] ⇌ L-Glutamate [cytosol] + H+ [cytosol]
   Genes: WP_002186318.1

58. Glycerol-3-phosphate : phosphate antiporter (periplasm)
   Phosphate [cytosol] + Glycerol 3-phosphate [periplasm] → Glycerol 3-phosphate [cytosol] + Phosphate [periplasm]
   Genes: WP_002184617.1

59. Glycolate transport via proton symport, reversible (periplasm)
   Glycolate [periplasm] + H+ [periplasm] ⇌ Glycolate [cytosol] + H+ [cytosol]
   Genes: WP_003192428.1

60. Glycine transport in via proton symport (periplasm)
   Glycine [periplasm] + H+ [periplasm] → Glycine [cytosol] + H+ [cytosol]
   Genes: WP_002167898.1

61. Guanosine transport in via proton symport (periplasm)
   Guanosine [periplasm] + H+ [periplasm] → Guanosine [cytosol] + H+ [cytosol]

62. Guanine transport in via proton symport (periplasm)
   Guanine [periplasm] + H+ [periplasm] → Guanine [cytosol] + H+ [cytosol]
   Genes: WP_002143039.1

63. H2O transport via diffusion (periplasm)
   H2O [periplasm] ⇌ H2O [cytosol]
   Genes: EXW63_RS18980 (can also be spontaneous)

64. Hexanoate transport via proton symport, reversible (periplasm)
   H+ [periplasm] + Hexanoate (n-C6:0) [periplasm] ⇌ H+ [cytosol] + Hexanoate (n-C6:0) [cytosol]
   Genes: WP_003190436.1

65. Hypoxanthine transport in via proton symport (periplasm)
   H+ [periplasm] + Hypoxanthine [periplasm] → H+ [cytosol] + Hypoxanthine [cytosol]
   Genes: WP_002143039.1

66. L-alanyl-D-glutamate transport in via proton symport (periplasm)
   L-alanine-D-glutamate [periplasm] + H+ [periplasm] → L-alanine-D-glutamate [cytosol] + H+ [cytosol]
   Genes: WP_003187245.1 or WP_003187347.1 or WP_003190092.1

67. L-lactate reversible transport via proton symport (periplasm)
   H+ [periplasm] + L-Lactate [periplasm] ⇌ H+ [cytosol] + L-Lactate [cytosol]
   Genes: WP_003192428.1

68. Malate transport via proton symport (3 H) (periplasm)
   3 H+ [periplasm] + L-Malate [periplasm] → 3 H+ [cytosol] + L-Malate [cytosol]
   Genes: WP_002029556.1

69. Methanol reversible transport via diffusion (periplasm)
   Methanol [periplasm] ⇌ Methanol [cytosol]
   Genes: none (spontaneous)

70. Methanesulfonate transport via ABC system (periplasm)
   ATP [cytosol] + H2O [cytosol] + Methanesulfonate [periplasm] → ADP [cytosol] + H+ [cytosol] + Methanesulfonate [cytosol] + Phosphate [cytosol]

71. Nitrogen exchange, diffusion (periplasm)
   Nitrogen [periplasm] ⇌ Nitrogen [cytosol]

72. Nitrate transport in via proton symport (periplasm)
   H+ [periplasm] + Nitrate [periplasm] → H+ [cytosol] + Nitrate [cytosol]

73. Oxalate:Formate antiporter (periplasm)
   Formate [cytosol] + Oxalate [periplasm] ⇌ Oxalate [cytosol] + Formate [periplasm]
   Genes: WP_002168289.1

74. Phosphatidate transport via ABC system (n-C12:0, periplasm)
   ATP [cytosol] + H2O [cytosol] + 1,2-didodecanoyl-sn-glycerol 3-phosphate [cytosol] → ADP [cytosol] + H+ [cytosol] + Phosphate [cytosol] + 1,2-didodecanoyl-sn-glycerol 3-phosphate [periplasm]
   Genes: EXW63_RS04545 or WP_002034767.1 or WP_002169212.1

75. Phosphatidate transport via ABC system (n-C14:0, periplasm)
   ATP [cytosol] + H2O [cytosol] + 1,2-ditetradecanoyl-sn-glycerol 3-phosphate [cytosol] → ADP [cytosol] + H+ [cytosol] + Phosphate [cytosol] + 1,2-ditetradecanoyl-sn-glycerol 3-phosphate [periplasm]
   Genes: EXW63_RS04545 or WP_002034767.1 or WP_002169212.1

76. Phosphatidate transport via ABC system (n-C14:1, periplasm)
   ATP [cytosol] + H2O [cytosol] + 1,2-ditetradec-7-enoyl-sn-glycerol 3-phosphate [cytosol] → ADP [cytosol] + H+ [cytosol] + Phosphate [cytosol] + 1,2-ditetradec-7-enoyl-sn-glycerol 3-phosphate [periplasm]
   Genes: EXW63_RS04545 or WP_002034767.1 or WP_002169212.1

77. Phosphatidate transport via ABC system (n-C16:0, periplasm)
   ATP [cytosol] + H2O [cytosol] + 1,2-dihexadecanoyl-sn-glycerol 3-phosphate [cytosol] → ADP [cytosol] + H+ [cytosol] + Phosphate [cytosol] + 1,2-dihexadecanoyl-sn-glycerol 3-phosphate [periplasm]
   Genes: EXW63_RS04545 or WP_002034767.1 or WP_002169212.1

78. Phosphatidate transport via ABC system (n-C16:1, periplasm)
   ATP [cytosol] + H2O [cytosol] + 1,2-dihexadec-9-enoyl-sn-glycerol 3-phosphate [cytosol] → ADP [cytosol] + H+ [cytosol] + Phosphate [cytosol] + 1,2-dihexadec-9-enoyl-sn-glycerol 3-phosphate [periplasm]
   Genes: EXW63_RS04545 or WP_002034767.1 or WP_002169212.1

79. Phosphatidate transport via ABC system (n-C18:0, periplasm)
   ATP [cytosol] + H2O [cytosol] + 1,2-dioctadecanoyl-sn-glycerol 3-phosphate [cytosol] → ADP [cytosol] + H+ [cytosol] + Phosphate [cytosol] + 1,2-dioctadecanoyl-sn-glycerol 3-phosphate [periplasm]
   Genes: EXW63_RS04545 or WP_002034767.1 or WP_002169212.1

80. Phosphatidate transport via ABC system (n-C18:1, periplasm)
   ATP [cytosol] + H2O [cytosol] + 1,2-dioctadec-11-enoyl-sn-glycerol 3-phosphate [cytosol] → ADP [cytosol] + H+ [cytosol] + Phosphate [cytosol] + 1,2-dioctadec-11-enoyl-sn-glycerol 3-phosphate [periplasm]
   Genes: EXW63_RS04545 or WP_002034767.1 or WP_002169212.1

81. Phenylacetic acid transport via sodium symport MSF
   Sodium [periplasm] + Phenylacetic acid [periplasm] ⇌ Sodium [cytosol] + Phenylacetic acid [cytosol]

82. Phosphatidylethanolamine transport via ABC system (n-C12:0, periplasm)
   ATP [cytosol] + H2O [cytosol] + Phosphatidylethanolamine (didodecanoyl, n-C12:0) [cytosol] → ADP [cytosol] + H+ [cytosol] + Phosphate [cytosol] + Phosphatidylethanolamine (didodecanoyl, n-C12:0) [periplasm]
   Genes: EXW63_RS04545 or WP_002034767.1 or WP_002169212.1

83. Phosphatidylethanolamine transport via ABC system (n-C14:0, periplasm)
   ATP [cytosol] + H2O [cytosol] + Phosphatidylethanolamine (ditetradecanoyl, n-C14:0) [cytosol] → ADP [cytosol] + H+ [cytosol] + Phosphate [cytosol] + Phosphatidylethanolamine (ditetradecanoyl, n-C14:0) [periplasm]
   Genes: EXW63_RS04545 or WP_002034767.1 or WP_002169212.1

84. Phosphatidylethanolamine transport via ABC system (n-C14:1, periplasm)
   ATP [cytosol] + H2O [cytosol] + Phosphatidylethanolamine (ditetradec-7-enoyl, n-C14:1) [cytosol] → ADP [cytosol] + H+ [cytosol] + Phosphate [cytosol] + Phosphatidylethanolamine (ditetradec-7-enoyl, n-C14:1) [periplasm]
   Genes: EXW63_RS04545 or WP_002034767.1 or WP_002169212.1

85. Phosphatidylethanolamine transport via ABC system (n-C16:0, periplasm)
   ATP [cytosol] + H2O [cytosol] + Phosphatidylethanolamine (dihexadecanoyl, n-C16:0) [cytosol] → ADP [cytosol] + H+ [cytosol] + Phosphate [cytosol] + Phosphatidylethanolamine (dihexadecanoyl, n-C16:0) [periplasm]
   Genes: EXW63_RS04545 or WP_002034767.1 or WP_002169212.1

86. Phosphatidylethanolamine transport via ABC system (n-C16:1, periplasm)
   ATP [cytosol] + H2O [cytosol] + Phosphatidylethanolamine (dihexadec-9enoyl, n-C16:1) [cytosol] → ADP [cytosol] + H+ [cytosol] + Phosphate [cytosol] + Phosphatidylethanolamine (dihexadec-9enoyl, n-C16:1) [periplasm]
   Genes: EXW63_RS04545 or WP_002034767.1 or WP_002169212.1

87. Phosphatidylethanolamine transport via ABC system (n-C18:0, periplasm)
   ATP [cytosol] + H2O [cytosol] + Phosphatidylethanolamine (dioctadecanoyl, n-C18:0) [cytosol] → ADP [cytosol] + H+ [cytosol] + Phosphate [cytosol] + Phosphatidylethanolamine (dioctadecanoyl, n-C18:0) [periplasm]
   Genes: EXW63_RS04545 or WP_002034767.1 or WP_002169212.1

88. Phosphatidylethanolamine transport via ABC system (n-C18:1, periplasm)
   ATP [cytosol] + H2O [cytosol] + Phosphatidylethanolamine (dioctadec-11-enoyl, n-C18:1) [cytosol] → ADP [cytosol] + H+ [cytosol] + Phosphate [cytosol] + Phosphatidylethanolamine (dioctadec-11-enoyl, n-C18:1) [periplasm]
   Genes: EXW63_RS04545 or WP_002034767.1 or WP_002169212.1

89. Phosphoenolpyruvate phosphate antiporter periplasm
   Phosphate [cytosol] + Phosphoenolpyruvate [periplasm] → Phosphoenolpyruvate [cytosol] + Phosphate [periplasm]
   Genes: WP_002184617.1

90. Cellobiose transport via PEPPyr PTS
   Phosphoenolpyruvate [cytosol] + Cellobiose [extracellular space] → Pyruvate [cytosol] + 6pgg c [cytosol]
   Genes: (ptsH and WP_003191202.1 and WP_003192403.1) or (EXW63_RS15535 and ptsH and WP_002089630.1 and WP_003191202.1 and WP_003192403.1)

91. Salicin transport via PEPPyr  periplasm
   Phosphoenolpyruvate [cytosol] + Salicin [periplasm] → Pyruvate [cytosol] + Salicin 6-phosphate [cytosol]

92. Phosphatidylglycerol transport via ABC system (n-C12:0, periplasm)
   ATP [cytosol] + H2O [cytosol] + Phosphatidylglycerol (didodecanoyl, n-C12:0) [cytosol] → ADP [cytosol] + H+ [cytosol] + Phosphate [cytosol] + Phosphatidylglycerol (didodecanoyl, n-C12:0) [periplasm]
   Genes: EXW63_RS04545 or WP_002034767.1 or WP_002169212.1

93. Phosphatidylglycerol transport via ABC system (n-C14:0, periplasm)
   ATP [cytosol] + H2O [cytosol] + Phosphatidylglycerol (ditetradecanoyl, n-C14:0) [cytosol] → ADP [cytosol] + H+ [cytosol] + Phosphate [cytosol] + Phosphatidylglycerol (ditetradecanoyl, n-C14:0) [periplasm]
   Genes: EXW63_RS04545 or WP_002034767.1 or WP_002169212.1

94. Phosphatidylglycerol transport via ABC system (n-C14:1, periplasm)
   ATP [cytosol] + H2O [cytosol] + Phosphatidylglycerol (ditetradec-7-enoyl, n-C14:1) [cytosol] → ADP [cytosol] + H+ [cytosol] + Phosphate [cytosol] + Phosphatidylglycerol (ditetradec-7-enoyl, n-C14:1) [periplasm]
   Genes: EXW63_RS04545 or WP_002034767.1 or WP_002169212.1

95. Phosphatidylglycerol transport via ABC system (n-C16:0, periplasm)
   ATP [cytosol] + H2O [cytosol] + Phosphatidylglycerol (dihexadecanoyl, n-C16:0) [cytosol] → ADP [cytosol] + H+ [cytosol] + Phosphate [cytosol] + Phosphatidylglycerol (dihexadecanoyl, n-C16:0) [periplasm]
   Genes: EXW63_RS04545 or WP_002034767.1 or WP_002169212.1

96. Phosphatidylglycerol transport via ABC system (n-C16:1, periplasm)
   ATP [cytosol] + H2O [cytosol] + Phosphatidylglycerol (dihexadec-9-enoyl, n-C16:1) [cytosol] → ADP [cytosol] + H+ [cytosol] + Phosphate [cytosol] + Phosphatidylglycerol (dihexadec-9-enoyl, n-C16:1) [periplasm]
   Genes: EXW63_RS04545 or WP_002034767.1 or WP_002169212.1

97. Phosphatidylglycerol transport via ABC system (n-C18:0, periplasm)
   ATP [cytosol] + H2O [cytosol] + Phosphatidylglycerol (dioctadecanoyl, n-C18:0) [cytosol] → ADP [cytosol] + H+ [cytosol] + Phosphate [cytosol] + Phosphatidylglycerol (dioctadecanoyl, n-C18:0) [periplasm]
   Genes: EXW63_RS04545 or WP_002034767.1 or WP_002169212.1

98. Phosphatidylglycerol transport via ABC system (n-C18:1, periplasm)
   ATP [cytosol] + H2O [cytosol] + Phosphatidylglycerol (dioctadec-11-enoyl, n-C18:1) [cytosol] → ADP [cytosol] + H+ [cytosol] + Phosphate [cytosol] + Phosphatidylglycerol (dioctadec-11-enoyl, n-C18:1) [periplasm]
   Genes: EXW63_RS04545 or WP_002034767.1 or WP_002169212.1

99. Phosphatidylglycerophosphate transport via ABC system (n-C12:0, periplasm)
   ATP [cytosol] + H2O [cytosol] + Phosphatidylglycerophosphate (didodecanoyl, n-C12:0) [cytosol] → ADP [cytosol] + H+ [cytosol] + Phosphate [cytosol] + Phosphatidylglycerophosphate (didodecanoyl, n-C12:0) [periplasm]
   Genes: EXW63_RS04545 or WP_002034767.1 or WP_002169212.1

100. Protoheme transport via ABC system (periplasm), EC 3.6.3.41
   ATP [cytosol] + H2O [cytosol] + Protoheme [cytosol] → ADP [cytosol] + H+ [cytosol] + Phosphate [cytosol] + Protoheme [periplasm]
   Genes: WP_002015317.1 and tgt and WP_003191552.1

101. Pantothenate sodium symporter (periplasm)
   Sodium [periplasm] + (R)-Pantothenate [periplasm] → Sodium [cytosol] + (R)-Pantothenate [cytosol]
   Genes: panF

102. H+/Propionate symporter (periplasm)
   H+ [periplasm] + Propionate (n-C3:0) [periplasm] → H+ [cytosol] + Propionate (n-C3:0) [cytosol]

103. Putrescine transport via ABC system (periplasm), EC 3.6.3.31
   ATP [cytosol] + H2O [cytosol] + Putrescine [periplasm] → ADP [cytosol] + H+ [cytosol] + Phosphate [cytosol] + Putrescine [cytosol]
   Genes: WP_002128192.1

104. Putrescine transport in via proton symport
   H+ [periplasm] + Putrescine [periplasm] → H+ [cytosol] + Putrescine [cytosol]
   Genes: WP_003188225.1

105. D-ribose transport via ABC system (periplasm), EC 3.6.3.17
   ATP [cytosol] + H2O [cytosol] + D-Ribose [periplasm] → ADP [cytosol] + H+ [cytosol] + Phosphate [cytosol] + D-Ribose [cytosol]
   Genes: WP_002168147.1

106. Salmochelin S4 transport via ABC system periplasm
   ATP [cytosol] + H2O [cytosol] + Salmochelin-S4 [cytosol] → ADP [cytosol] + H+ [cytosol] + Phosphate [cytosol] + Salmochelin-S4 [periplasm]

107. Salmochelin SX facilitated transport periplasm
   Salmochelin-SX [periplasm] ⇌ Salmochelin-SX [cytosol]

108. L-serine reversible transport via proton symport (periplasm)
   H+ [periplasm] + L-Serine [periplasm] ⇌ H+ [cytosol] + L-Serine [cytosol]
   Genes: WP_003190552.1 or WP_041867998.1

109. Sulfite transport via ABC system (periplasm)
   ATP [cytosol] + H2O [cytosol] + Sulfite [periplasm] → ADP [cytosol] + H+ [cytosol] + Phosphate [cytosol] + Sulfite [cytosol]
   Genes: EXW63_RS07440 and WP_002168928.1 and WP_003187851.1 and WP_033733840.1

110. Taurine transport via ABC system (periplasm), EC 3.6.3.36
   ATP [cytosol] + H2O [cytosol] + Taurine [periplasm] → ADP [cytosol] + H+ [cytosol] + Phosphate [cytosol] + Taurine [cytosol]

111. Thymidine transport in via proton symport (periplasm)
   H+ [periplasm] + Thymidine [periplasm] ⇌ H+ [cytosol] + Thymidine [cytosol]
   Genes: WP_002129840.1 or WP_002184694.1

112. Toluene transport via diffusion
   Toluene [periplasm] ⇌ Toluene [cytosol]

113. UHBZ1t LPAREN pp RPAREN
   H+ [periplasm] + 4-Hydroxybenzoate [periplasm] ⇌ 4-Hydroxybenzoate [cytosol] + H+ [cytosol]

114. Uridine transport in via proton symport (periplasm)
   H+ [periplasm] + Uridine [periplasm] ⇌ H+ [cytosol] + Uridine [cytosol]
   Genes: WP_002129840.1 or WP_002184694.1

115. L-arabinose transport via proton symport (periplasm)
   L-Arabinose [periplasm] + H+ [periplasm] ⇌ L-Arabinose [cytosol] + H+ [cytosol]

116. L-arabinose transport via proton antiport (periplasm)
   L-Arabinose [cytosol] + H+ [periplasm] → H+ [cytosol] + L-Arabinose [periplasm]
   Genes: WP_002184691.1 or WP_003191610.1

117. L-cysteine export via ABC system (cytoplasm to periplasm), EC 3.6.3.21
   ATP [cytosol] + L-Cysteine [cytosol] + H2O [cytosol] → ADP [cytosol] + H+ [cytosol] + Phosphate [cytosol] + L-Cysteine [periplasm]
   Genes: WP_003188501.1 and WP_016126781.1

118. L-cysteine uptake via ABC system (periplasm), EC 3.6.3.21
   ATP [cytosol] + H2O [cytosol] + L-Cysteine [periplasm] → ADP [cytosol] + L-Cysteine [cytosol] + H+ [cytosol] + Phosphate [cytosol]
   Genes: EXW63_RS11975 and WP_002066492.1 and WP_003187062.1

119. L-cysteine export via facilitated transport
   L-Cysteine [cytosol] → L-Cysteine [periplasm]
   Genes: WP_002186665.1 or WP_033729983.1 or WP_033730056.1 or WP_033733727.1

120. Glutathione export via ABC system (cytoplasm to periplasm)
   ATP [cytosol] + Reduced glutathione [cytosol] + H2O [cytosol] → ADP [cytosol] + H+ [cytosol] + Phosphate [cytosol] + Reduced glutathione [periplasm]
   Genes: WP_002185129.1 or (WP_003188501.1 and WP_016126781.1)

121. Reduced glutathione via ABC system (periplasm)
   ATP [cytosol] + H2O [cytosol] + Reduced glutathione [periplasm] → ADP [cytosol] + Reduced glutathione [cytosol] + H+ [cytosol] + Phosphate [cytosol]

122. Lactose transport via proton aniport (periplasm)
   Lactose [cytosol] + H+ [periplasm] → H+ [cytosol] + Lactose [periplasm]
   Genes: WP_002184691.1 or WP_003191610.1

123. Lactose transport via proton symport (periplasm)
   H+ [periplasm] + Lactose [periplasm] ⇌ H+ [cytosol] + Lactose [cytosol]

124. L-lysine transport in via proton symport (periplasm)
   H+ [periplasm] + L-Lysine [periplasm] → H+ [cytosol] + L-Lysine [cytosol]
   Genes: EXW63_RS26185

125. L-lysine transport out via proton antiport (cytoplasm to periplasm)
   L-Lysine [cytosol] + H+ [periplasm] → H+ [cytosol] + L-Lysine [periplasm]
   Genes: WP_002127282.1

126. Melibiose transport in via symport (periplasm)
   H+ [periplasm] + Melibiose [periplasm] → H+ [cytosol] + Melibiose [cytosol]

127. Melibiose transport in via antiport (periplasm)
   Melibiose [cytosol] + H+ [periplasm] → H+ [cytosol] + Melibiose [periplasm]
   Genes: WP_002184691.1 or WP_003191610.1